Riboflavin metabolism in Parabacteroides johnsonii
Subsystem of 387661.0 (lanl/friendlyNets), a genome-scale metabolic model of Parabacteroides johnsonii. It holds 10 reactions and 5 genes.
The model file names no subsystems; reactions are grouped by the subsystem or pathway that their identifiers have in BiGG, VMH, KEGG or MetaCyc, so a group may be only a fragment of its pathway.

1. D-ribulose 5-phosphate formate-lyase (L-3,4-dihydroxybutan-2-one 4-phosphate-forming), EC 4.1.99.12
   D-Ribulose5-phosphate → Formate + 3-4-dihydroxy-2-butanone4-phosphate + H+  (cytosol)
   Genes: UEA90571.1

2. 5-amino-6-(D-ribitylamino)uracil butanedionetransferase, EC 2.5.1.78
   4--1-D-Ribitylamino-5-aminouracil + 3-4-dihydroxy-2-butanone4-phosphate → 6-7-Dimethyl-8--1-D-ribityllumazine + 2 H2O + Phosphate + H+  (cytosol)
   Genes: UEA91285.1

3. 6,7-Dimethyl-8-(1-D-ribityl)lumazine:6,7-dimethyl-8-(1-D-ribityl)lumazine 2,3-butanediyltransferase, EC 2.5.1.9
   H+ + 2 6-7-Dimethyl-8--1-D-ribityllumazine → Riboflavin + 4--1-D-Ribitylamino-5-aminouracil  (cytosol)
   Genes: UEA91371.1

4. ATP:riboflavin 5'-phosphotransferase, EC 2.7.1.26
   Riboflavin + ATP → FMN + ADP + H+  (cytosol)
   Genes: UEA90035.1

5. ATP:FMN adenylyltransferase, EC 2.7.7.2
   ATP + FMN → PPi + FAD  (cytosol)
   Genes: UEA90035.1

6. GTP 7,8-8,9-dihydrolase (diphosphate-forming), EC 3.5.4.25
   3 H2O + GTP → 2,5-Diamino-6-(5'-phosphoribosylamino)-4-pyrimidineone + PPi + Formate + 3 H+  (cytosol)
   Genes: UEA90571.1

7. 2,5-Diamino-6-hydroxy-4-(5-phosphoribosylamino)-pyrimidine 2-aminohydrolase, EC 3.5.4.26
   H2O + H+ + 2,5-Diamino-6-(5'-phosphoribosylamino)-4-pyrimidineone → 5-Amino-6--5-phosphoribosylaminouracil + NH3  (cytosol)
   Genes: UEA92534.1

8. 5-amino-6-(5-phosphoribitylamino)uracil:NADP+ 1'-oxidoreductase, EC 1.1.1.193
   5-Amino-6--5-phosphoribitylaminouracil + NADP ⇌ NADPH + H+ + 5-Amino-6--5-phosphoribosylaminouracil  (cytosol)
   Genes: UEA92534.1

9. 2,5-diamino-6-(5-phospho-D-ribitylamino)pyrimidin-4(3H)-one:NAD+ 1'-oxidoreductase, EC 1.1.1.302
   NADH + H+ + 2,5-Diamino-6-(5'-phosphoribosylamino)-4-pyrimidineone → NAD + 2,5-diamino-6-ribitylamino-4(3H)-pyrimidinone 5'-phosphate  (cytosol)

10. 2,5-diamino-6-ribitylamino-4(3H)-pyrimidinone 5'-phosphate deaminase, EC 3.5.4.-
   2,5-diamino-6-ribitylamino-4(3H)-pyrimidinone 5'-phosphate + H2O + H+ → NH3 + 5-Amino-6--5-phosphoribitylaminouracil  (cytosol)
   Genes: UEA92534.1